C_beijerinckii_13821 (DriesClose/Validation-PaRMMoSaHN): ethylene biosynthesis I (plants)
Organism: an organism or community that the file does not name
3 reactions and 3 genes.

1. ATP:L-methionine S-adenosyltransferase (rxn00126_c0), EC 2.5.1.6, 2.4.2.13
   H2O + ATP + L-Methionine => PPi + Phosphate + H+ + S-Adenosyl-L-methionine  (cytosol)
   Genes: EGBHEG_24850

2. S-adenosyl-L-methionine methylthioadenosine-lyase (1-aminocyclopropane-1-carboxylate-forming) (rxn00128_c0), EC 4.4.1.14
   S-Adenosyl-L-methionine <=> H+ + 5-Methylthioadenosine + 1-Aminocyclopropane-1-carboxylate  (cytosol)
   Genes: EGBHEG_09735 or EGBHEG_10665

3. ATP:L-selenomethione S-adenosyltransferase (rxn03264_c0), EC 2.5.1.6, 2.4.2.13
   H2O + ATP + Selenomethionine => PPi + Phosphate + H+ + Se-Adenosylselenomethionine  (cytosol)
   Genes: EGBHEG_24850

Genes: EGBHEG_24850, EGBHEG_09735, EGBHEG_10665